One subsystem of Model Exported from COBRA Toolbox (emilpaulitz/PCM), a genome-scale metabolic model of an organism or community that the file does not name: 4 reactions.

1. phospholipase D, EC 3.1.4.4
   H2O, water [cytosol] + [GP0101] PC(16:0/18:2(9Z,12Z)) [outerChloroplastEnvelopeMembrane] + 0.446876 prot_standard [chloroplast] → H+, proton [cytosol] + Choline [cytosol] + [GP1001] PA(16:0/18:2(9Z,12Z)), eukaryotic [outerChloroplastEnvelopeMembrane]

2. phospholipase D, EC 3.1.4.4
   H2O, water [cytosol] + [GP0101] PC(18:2(9Z,12Z)/18:2(9Z,12Z)) [outerChloroplastEnvelopeMembrane] + 0.446876 prot_standard [chloroplast] → H+, proton [cytosol] + Choline [cytosol] + [GP1001] PA(18:2(9Z,12Z)/18:2(9Z,12Z)) [outerChloroplastEnvelopeMembrane]

3. sn-Glycerol-3-phosphate:NAD+ 2-oxidoreductase, EC 1.1.1.8
   Nicotinamide adenine dinucleotide - reduced + H+, proton + glycerone phosphate + 0.446876 prot_standard → sn-Glycerol 3-phosphate + Nicotinamide adenine dinucleotide  (chloroplast)

4. sn-glycerol-3-phosphate:NADP+ 2-oxidoreductase, EC 1.1.1.94
   Nicotinamide adenine dinucleotide phosphate + sn-Glycerol 3-phosphate + 0.446876 prot_standard → Nicotinamide adenine dinucleotide phosphate - reduced + H+, proton + glycerone phosphate  (chloroplast)
   Note: Evidence and GPR from Uniprot or BRENDA

Subsystem: glycerophospholipid metabolism